Fatty acid activation in Gordonibacter massiliensis Marseille P2775
Subsystem of EMBL GEMs Gordonibacter massiliensis Marseille P2775, a genome-scale metabolic model of Gordonibacter massiliensis Marseille P2775. It holds 4 reactions and 2 genes.
The model file names no subsystems; reactions are grouped by the subsystem or pathway that their identifiers have in BiGG, VMH, KEGG or MetaCyc, so a group may be only a fragment of its pathway.

1. Fatty acid  CoA ligase  hexadecanoate, EC 6.2.1.3
   ATP + Coenzyme A + Hexadecanoate (n-C16:0) → AMP + Palmitoyl-CoA (n-C16:0CoA) + Diphosphate  (cytosol)
   Genes: WP_080143247.1 or WP_080143274.1

2. Fatty acid  CoA ligase  hexadecenoate
   ATP + Coenzyme A + Hexadecenoate (n-C16:1) → AMP + Hexadecenoyl-CoA (n-C16:1CoA) + Diphosphate  (cytosol)
   Genes: WP_080143247.1

3. Fatty acid  CoA ligase  octadecanoate, EC 6.2.1.3
   ATP + Coenzyme A + Octadecanoate (n-C18:0) → AMP + Diphosphate + Stearoyl-CoA (n-C18:0CoA)  (cytosol)
   Genes: WP_080143274.1

4. Fatty acid  CoA ligase  octadecenoate
   ATP + Coenzyme A + Octadecenoate (n-C18:1) → AMP + Octadecenoyl-CoA (n-C18:1CoA) + Diphosphate  (cytosol)
   Genes: WP_080143247.1

Genes: WP_080143247.1, WP_080143274.1